CHONDROITIN SYNTHESIS in an organism or community that the file does not name
Subsystem of reduced_model_CF_ZeLa_P6_Bio144 (LewisLabUCSD/iCHO3K), a genome-scale metabolic model of an organism or community that the file does not name. It holds 44 reactions and 40 genes.

reaction | equation | compartment | EC | gene rule | PMID
UDP-D-galactose:D-xylose galactosyltransferase, Golgi apparatus | udpgalactose + xyl-l-ser (protein) → H+ + udp c9h11n2o12p2 + gal-xyl-l-ser (protein) | Golgi apparatus | - | B4galt7 | -
UDP-D-galactose:galactosylxylose galactosyltransferase, Golgi apparatus | udpgalactose + gal-xyl-l-ser (protein) → H+ + udp c9h11n2o12p2 + (gal)2-xyl-l-ser (protein) | Golgi apparatus | 2.4.1.134 | B3galt6 | -
UDP-D-glucuronate:galactosylgalactosylxylose glucuronosyltransferase, Golgi apparatus | udp-d-glucuronate + (gal)2-xyl-l-ser (protein) → H+ + udp c9h11n2o12p2 + chondroitin sulfate/heparan sulfate linkage region (glca-(gal)2-xyl-l-ser (protein)) | Golgi apparatus | - | B3gat1 or B3gat3 or B3gat2 | -
UDPGal-chondroitin acetylgalactosaminyltransferase I, Golgi | udp-n-acetyl-d-galactosamine + chondroitin sulfate/heparan sulfate linkage region (glca-(gal)2-xyl-l-ser (protein)) → H+ + udp c9h11n2o12p2 + chondroitin sulfate precursor (galnac-glca-(gal)2-xyl-l-ser (protein)) | Golgi apparatus | - | Csgalnact1 or Csgalnact2 | -
chondroitin 4-sulfotransferase, Golgi apparatus | 2 3'-phosphoadenosine 5'-phosphosulfate; (2r,3s,4r,5r)-5-(6-amino-9h-purin-9-yl)-4-hydroxy-2-({[(sulfonatooxy)phosphinato]oxy}methyl)oxolan-3-yl phosphate + chondroitin sulfate precursor (galnac-glca-(gal)2-xyl-l-ser (protein)) → 2 H+ + 2 adenosine 3',5'-bismonophosphate + chondroitin sulfate a (galnac4s-glca), b (idoa2s-galnac4s), and e (galnac4,6dis-glca), precursor 1 | Golgi apparatus | - | Chst12 or Chst14 or Chst13 or Chst11 | -
chondroitin glucuronyltransferase II, Golgi apparatus | udp-d-glucuronate + chondroitin sulfate a (galnac4s-glca), b (idoa2s-galnac4s), and e (galnac4,6dis-glca), precursor 1 → H+ + udp c9h11n2o12p2 + chondroitin sulfate a (galnac4s-glca) and b (idoa2s-galnac4s), precursor 2 | Golgi apparatus | - | (Chsy1 and Chpf) or (Chsy3 and Chpf) or (Chsy1 and Chpf2) or (Chsy3 and Chpf2) | -
uridine diphosphoacetylgalactosamine-chondroitin acetylgalactosaminyltransferase II, Golgi | udp-n-acetyl-d-glucosamine + chondroitin sulfate a (galnac4s-glca) and b (idoa2s-galnac4s), precursor 2 → H+ + udp c9h11n2o12p2 + chondroitin sulfate a (galnac4s-glca) and b (idoa2s-galnac4s), precursor 3 | Golgi apparatus | - | (Chsy1 and Chpf) or (Chsy3 and Chpf) or Csgalnact2 or Csgalnact1 | -
chondroitin-glucuronate 5-epimerase | chondroitin sulfate a (galnac4s-glca) and b (idoa2s-galnac4s), precursor 3 → chondroitin sulfate b (idoa2s-galnac4s), precursor 4 | Golgi apparatus | - | Dse | -
chondroitin 4-sulfotransferase, Golgi apparatus | 3'-phosphoadenosine 5'-phosphosulfate; (2r,3s,4r,5r)-5-(6-amino-9h-purin-9-yl)-4-hydroxy-2-({[(sulfonatooxy)phosphinato]oxy}methyl)oxolan-3-yl phosphate + chondroitin sulfate b (idoa2s-galnac4s), precursor 4 → H+ + adenosine 3',5'-bismonophosphate + chondroitin sulfate b (idoa2s-galnac4s), precursor 5 | Golgi apparatus | - | Chst12 or Chst14 or Chst13 or Chst11 | -
uronyl 2-sulfotransferase, Golgi | 3'-phosphoadenosine 5'-phosphosulfate; (2r,3s,4r,5r)-5-(6-amino-9h-purin-9-yl)-4-hydroxy-2-({[(sulfonatooxy)phosphinato]oxy}methyl)oxolan-3-yl phosphate + chondroitin sulfate b (idoa2s-galnac4s), precursor 5 → H+ + adenosine 3',5'-bismonophosphate + chondroitin sulfate b / dermatan sulfate (idoa2s-galnac4s) proteoglycan | Golgi apparatus | - | Ust | -
chondroitin 4-sulfotransferase, Golgi apparatus | 3'-phosphoadenosine 5'-phosphosulfate; (2r,3s,4r,5r)-5-(6-amino-9h-purin-9-yl)-4-hydroxy-2-({[(sulfonatooxy)phosphinato]oxy}methyl)oxolan-3-yl phosphate + chondroitin sulfate a (galnac4s-glca) and b (idoa2s-galnac4s), precursor 3 → H+ + adenosine 3',5'-bismonophosphate + chondroitin sulfate a (galnac4s-glca) proteoglycan | Golgi apparatus | - | Chst12 or Chst14 or Chst13 or Chst11 | -
chondroitin 6-sulfotransferase, Golgi apparatus | 2 3'-phosphoadenosine 5'-phosphosulfate; (2r,3s,4r,5r)-5-(6-amino-9h-purin-9-yl)-4-hydroxy-2-({[(sulfonatooxy)phosphinato]oxy}methyl)oxolan-3-yl phosphate + chondroitin sulfate a (galnac4s-glca), b (idoa2s-galnac4s), and e (galnac4,6dis-glca), precursor 1 → 2 H+ + 2 adenosine 3',5'-bismonophosphate + chondroitin sulfate e (galnac4,6dis-glca), precursor 2 | Golgi apparatus | - | Chst7 | -
chondroitin glucuronyltransferase II, Golgi apparatus | udp-d-glucuronate + chondroitin sulfate e (galnac4,6dis-glca), precursor 2 → H+ + udp c9h11n2o12p2 + chondroitin sulfate e (galnac4,6dis-glca), precursor 3 | Golgi apparatus | - | (Chsy1 and Chpf) or (Chsy3 and Chpf) or (Chsy1 and Chpf2) or (Chsy3 and Chpf2) | -
uridine diphosphoacetylgalactosamine-chondroitin acetylgalactosaminyltransferase II, Golgi | udp-n-acetyl-d-glucosamine + chondroitin sulfate e (galnac4,6dis-glca), precursor 3 → H+ + udp c9h11n2o12p2 + chondroitin sulfate e (galnac4,6dis-glca), precursor 4 | Golgi apparatus | - | (Chsy1 and Chpf) or (Chsy3 and Chpf) or Csgalnact2 or Csgalnact1 | -
chondroitin 4-sulfotransferase, Golgi apparatus | 3'-phosphoadenosine 5'-phosphosulfate; (2r,3s,4r,5r)-5-(6-amino-9h-purin-9-yl)-4-hydroxy-2-({[(sulfonatooxy)phosphinato]oxy}methyl)oxolan-3-yl phosphate + chondroitin sulfate e (galnac4,6dis-glca), precursor 4 → H+ + adenosine 3',5'-bismonophosphate + chondroitin sulfate e (galnac4,6dis-glca), precursor 5a | Golgi apparatus | - | Chst12 or Chst14 or Chst13 or Chst11 | -
chondroitin 6-sulfotransferase, Golgi apparatus | 3'-phosphoadenosine 5'-phosphosulfate; (2r,3s,4r,5r)-5-(6-amino-9h-purin-9-yl)-4-hydroxy-2-({[(sulfonatooxy)phosphinato]oxy}methyl)oxolan-3-yl phosphate + chondroitin sulfate e (galnac4,6dis-glca), precursor 5a → H+ + adenosine 3',5'-bismonophosphate + chondroitin sulfate e (galnac4,6dis-glca) proteoglycan | Golgi apparatus | - | Chst7 | -
chondroitin 6-sulfotransferase, Golgi apparatus | 3'-phosphoadenosine 5'-phosphosulfate; (2r,3s,4r,5r)-5-(6-amino-9h-purin-9-yl)-4-hydroxy-2-({[(sulfonatooxy)phosphinato]oxy}methyl)oxolan-3-yl phosphate + chondroitin sulfate e (galnac4,6dis-glca), precursor 4 → H+ + adenosine 3',5'-bismonophosphate + chondroitin sulfate e (galnac4,6dis-glca), precursor 5b | Golgi apparatus | - | Hs6st3 or Hs6st1 or Hs6st2 | -
chondroitin 4-sulfotransferase, Golgi apparatus | 3'-phosphoadenosine 5'-phosphosulfate; (2r,3s,4r,5r)-5-(6-amino-9h-purin-9-yl)-4-hydroxy-2-({[(sulfonatooxy)phosphinato]oxy}methyl)oxolan-3-yl phosphate + chondroitin sulfate e (galnac4,6dis-glca), precursor 5b → H+ + adenosine 3',5'-bismonophosphate + chondroitin sulfate e (galnac4,6dis-glca) proteoglycan | Golgi apparatus | - | - | -
chondroitin 6-sulfotransferase, Golgi apparatus | 2 3'-phosphoadenosine 5'-phosphosulfate; (2r,3s,4r,5r)-5-(6-amino-9h-purin-9-yl)-4-hydroxy-2-({[(sulfonatooxy)phosphinato]oxy}methyl)oxolan-3-yl phosphate + chondroitin sulfate precursor (galnac-glca-(gal)2-xyl-l-ser (protein)) → 2 H+ + 2 adenosine 3',5'-bismonophosphate + chondroitin sulfate c (galnac6s-glca) and d (glcnac6s-glca2s), precursor 1 | Golgi apparatus | - | Hs6st3 or Hs6st1 or Hs6st2 | -
chondroitin glucuronyltransferase II, Golgi apparatus | udp-d-glucuronate + chondroitin sulfate c (galnac6s-glca) and d (glcnac6s-glca2s), precursor 1 → H+ + udp c9h11n2o12p2 + chondroitin sulfate c (galnac6s-glca), precursor 2 | Golgi apparatus | - | (Chsy1 and Chpf) or (Chsy3 and Chpf) or (Chsy1 and Chpf2) or (Chsy3 and Chpf2) | -
uridine diphosphoacetylgalactosamine-chondroitin acetylgalactosaminyltransferase II, Golgi | udp-n-acetyl-d-glucosamine + chondroitin sulfate c (galnac6s-glca), precursor 2 → H+ + udp c9h11n2o12p2 + chondroitin sulfate c (galnac6s-glca), precursor 3 | Golgi apparatus | - | (Chsy1 and Chpf) or (Chsy3 and Chpf) or Csgalnact2 or Csgalnact1 | -
chondroitin 6-sulfotransferase, Golgi apparatus | 3'-phosphoadenosine 5'-phosphosulfate; (2r,3s,4r,5r)-5-(6-amino-9h-purin-9-yl)-4-hydroxy-2-({[(sulfonatooxy)phosphinato]oxy}methyl)oxolan-3-yl phosphate + chondroitin sulfate c (galnac6s-glca), precursor 3 → H+ + adenosine 3',5'-bismonophosphate + chondroitin sulfate c (galnac6s-glca) proteoglycan | Golgi apparatus | - | Hs6st3 or Hs6st1 or Hs6st2 | -
chondroitin 2-sulfotransferase, Golgi | 3'-phosphoadenosine 5'-phosphosulfate; (2r,3s,4r,5r)-5-(6-amino-9h-purin-9-yl)-4-hydroxy-2-({[(sulfonatooxy)phosphinato]oxy}methyl)oxolan-3-yl phosphate + chondroitin sulfate c (galnac6s-glca) and d (glcnac6s-glca2s), precursor 1 → H+ + adenosine 3',5'-bismonophosphate + chondroitin sulfate d (glcnac6s-glca2s) precursor 2 | Golgi apparatus | - | Ust | -
chondroitin glucuronyltransferase II, Golgi apparatus | udp-d-glucuronate + chondroitin sulfate d (glcnac6s-glca2s) precursor 2 → H+ + udp c9h11n2o12p2 + chondroitin sulfate d (glcnac6s-glca2s), precursor 3 | Golgi apparatus | - | (Chsy1 and Chpf) or (Chsy3 and Chpf) or (Chsy1 and Chpf2) or (Chsy3 and Chpf2) | -
uridine diphosphoacetylgalactosamine-chondroitin acetylgalactosaminyltransferase II, Golgi | udp-n-acetyl-d-glucosamine + chondroitin sulfate d (glcnac6s-glca2s), precursor 3 → H+ + udp c9h11n2o12p2 + chondroitin sulfate d (glcnac6s-glca2s), precursor 4 | Golgi apparatus | - | (Chsy1 and Chpf) or (Chsy3 and Chpf) or Csgalnact2 or Csgalnact1 | -
chondroitin 6-sulfotransferase, Golgi apparatus | 3'-phosphoadenosine 5'-phosphosulfate; (2r,3s,4r,5r)-5-(6-amino-9h-purin-9-yl)-4-hydroxy-2-({[(sulfonatooxy)phosphinato]oxy}methyl)oxolan-3-yl phosphate + chondroitin sulfate d (glcnac6s-glca2s), precursor 4 → H+ + adenosine 3',5'-bismonophosphate + chondroitin sulfate d (glcnac6s-glca2s), precursor 5 | Golgi apparatus | - | Hs6st3 or Hs6st1 or Hs6st2 | -
chondroitin 2-sulfotransferase, Golgi | 3'-phosphoadenosine 5'-phosphosulfate; (2r,3s,4r,5r)-5-(6-amino-9h-purin-9-yl)-4-hydroxy-2-({[(sulfonatooxy)phosphinato]oxy}methyl)oxolan-3-yl phosphate + chondroitin sulfate d (glcnac6s-glca2s), precursor 5 → H+ + adenosine 3',5'-bismonophosphate + chondroitin sulfate d (glcnac6s-glca2s) proteoglycan | Golgi apparatus | - | Ust | -
alpha-N-acetylglucosaminyltransferase I, Golgi apparatus | udp-n-acetyl-d-glucosamine + chondroitin sulfate/heparan sulfate linkage region (glca-(gal)2-xyl-l-ser (protein)) → H+ + udp c9h11n2o12p2 + heparan sulfate, precursor 1 | Golgi apparatus | - | Extl3 or Extl2 | -
heparan glucuronyltransferase II | udp-d-glucuronate + heparan sulfate, precursor 1 → H+ + udp c9h11n2o12p2 + heparan sulfate, precursor 2 | Golgi apparatus | - | Ext1 and Ext2 | -
Alpha-N-acetylglucosaminyltransferase II | udp-n-acetyl-d-glucosamine + heparan sulfate, precursor 2 → H+ + udp c9h11n2o12p2 + heparan sulfate, precursor 3 | Golgi apparatus | - | (Extl3 or Extl1 or Ext1) and Ext2 | -
heparan glucuronyltransferase II | udp-d-glucuronate + heparan sulfate, precursor 3 → H+ + udp c9h11n2o12p2 + heparan sulfate, precursor 4 | Golgi apparatus | - | Ext1 and Ext2 | -
alpha-N-acetylglucosaminyltransferase II | udp-n-acetyl-d-glucosamine + heparan sulfate, precursor 4 → H+ + udp c9h11n2o12p2 + heparan sulfate, precursor 5 | Golgi apparatus | - | (Extl3 or Extl1 or Ext1) and Ext2 | -
heparan glucuronyltransferase II | udp-d-glucuronate + heparan sulfate, precursor 5 → H+ + udp c9h11n2o12p2 + heparan sulfate, precursor 6 | Golgi apparatus | - | Ext1 and Ext2 | -
alpha-N-acetylglucosaminyltransferase II | udp-n-acetyl-d-glucosamine + heparan sulfate, precursor 6 → H+ + udp c9h11n2o12p2 + heparan sulfate, precursor 7 | Golgi apparatus | - | (Extl3 or Extl1 or Ext1) and Ext2 | -
heparan glucuronyltransferase II | udp-d-glucuronate + heparan sulfate, precursor 7 → H+ + udp c9h11n2o12p2 + heparan sulfate, precursor 8 | Golgi apparatus | - | Ext1 and Ext2 | -
alpha-N-acetylglucosaminyltransferase II | udp-n-acetyl-d-glucosamine + heparan sulfate, precursor 8 → H+ + udp c9h11n2o12p2 + heparan sulfate, precursor 9 | Golgi apparatus | - | (Extl3 or Extl1 or Ext1) and Ext2 | -
GlcNAc N-deacetylase / N-sulfotransferase | 4 h2o + 4 3'-phosphoadenosine 5'-phosphosulfate; (2r,3s,4r,5r)-5-(6-amino-9h-purin-9-yl)-4-hydroxy-2-({[(sulfonatooxy)phosphinato]oxy}methyl)oxolan-3-yl phosphate + heparan sulfate, precursor 9 → 4 H+ + 4 adenosine 3',5'-bismonophosphate + 4 acetate + heparan sulfate, precursor 10 | Golgi apparatus | - | LOC100758983 or LOC100762108 or Ndst1 or Ndst2 | -
heparosan-N-sulfate-glucuronate 5-epimerase | heparan sulfate, precursor 10 → heparan sulfate, precursor 11 | Golgi apparatus | - | Glce | -
uronyl 2-sulfotransferase, Golgi | 2 3'-phosphoadenosine 5'-phosphosulfate; (2r,3s,4r,5r)-5-(6-amino-9h-purin-9-yl)-4-hydroxy-2-({[(sulfonatooxy)phosphinato]oxy}methyl)oxolan-3-yl phosphate + heparan sulfate, precursor 11 → 2 H+ + 2 adenosine 3',5'-bismonophosphate + heparan sulfate, precursor 12 | Golgi apparatus | - | LOC100760748 | -
heparan sulfate 6-sulfotransferase, Golgi apparatus | 3 3'-phosphoadenosine 5'-phosphosulfate; (2r,3s,4r,5r)-5-(6-amino-9h-purin-9-yl)-4-hydroxy-2-({[(sulfonatooxy)phosphinato]oxy}methyl)oxolan-3-yl phosphate + heparan sulfate, precursor 12 → 3 H+ + 3 adenosine 3',5'-bismonophosphate + heparan sulfate, precursor 13 | Golgi apparatus | - | Hs6st3 or Hs6st1 or Hs6st2 | -
heparin-glucosamine 3-O-sulfotransferase | 3'-phosphoadenosine 5'-phosphosulfate; (2r,3s,4r,5r)-5-(6-amino-9h-purin-9-yl)-4-hydroxy-2-({[(sulfonatooxy)phosphinato]oxy}methyl)oxolan-3-yl phosphate + heparan sulfate, precursor 13 → H+ + adenosine 3',5'-bismonophosphate + heparan sulfate, precursor 14 | Golgi apparatus | - | Hs3st1 or Hs3st2 or LOC100770573 or Hs3st5 or Hs3st6 | -
heparin-glucosamine 3-O-sulfotransferase | 3'-phosphoadenosine 5'-phosphosulfate; (2r,3s,4r,5r)-5-(6-amino-9h-purin-9-yl)-4-hydroxy-2-({[(sulfonatooxy)phosphinato]oxy}methyl)oxolan-3-yl phosphate + heparan sulfate, precursor 14 → H+ + adenosine 3',5'-bismonophosphate + heparan sulfate, precursor 15 | Golgi apparatus | - | Hs3st1 or Hs3st2 or LOC100770573 or Hs3st5 or Hs3st6 | -
heparin-glucosamine 3-O-sulfotransferase | 3'-phosphoadenosine 5'-phosphosulfate; (2r,3s,4r,5r)-5-(6-amino-9h-purin-9-yl)-4-hydroxy-2-({[(sulfonatooxy)phosphinato]oxy}methyl)oxolan-3-yl phosphate + heparan sulfate, precursor 15 → H+ + adenosine 3',5'-bismonophosphate + heparan sulfate proteoglycan | Golgi apparatus | - | Hs3st1 or Hs3st2 or LOC100770573 or Hs3st5 or Hs3st6 | -
UDP-xylose:protein xylosyltransferase, endoplasmic reticulum | udp-d-xylose + protein-linked serine residue (glycosaminoglycan attachment site) → H+ + udp c9h11n2o12p2 + xyl-l-ser (protein) | endoplasmic reticulum | - | Xylt1 or Xylt2 or LOC107980432 | -

Genes: Csgalnact1, Csgalnact2, Chsy1, Chpf, Chsy3, B3galt6, B4galt7, Dse, Glce, Chpf2, Ext1, Ext2, B3gat1, B3gat3, B3gat2, LOC100758983, LOC100762108, Ndst1, Ndst2, Extl3, Extl2, Extl1, Ust, LOC100760748, Hs3st1, Hs3st2, LOC100770573, Hs3st5, Hs3st6, Chst12, Chst14, Chst13, Chst11, Hs6st3, Hs6st1, Hs6st2, Chst7, Xylt1, Xylt2, LOC107980432